AGORA 1.03 Peptoniphilus lacrimalis DSM 7455: Purine catabolism
Organism: Peptoniphilus lacrimalis DSM 7455
8 reactions and 5 genes.

reaction | equation | compartment | EC | gene rule | PMID
5aizc decarboxylase | 5-amino-1-(5-phospho-D-ribosyl)imidazole-4-carboxylate + proton -> 5-amino-1-(5-phospho-D-ribosyl)imidazole + carbon dioxide | cytosol | - | (unknown gene and g.29655.CDS.572) or g.29655.CDS.572 | -
5-Nucleotidase (IMP) | Water + IMP -> Inosine + hydrogenphosphate | cytosol | 3.1.3.5, 3.1.3.99 | - | -
Purine-Nucleoside Phosphorylase (Inosine) | Inosine + hydrogenphosphate <-> Hypoxanthine + alpha-D-Ribose 1-phosphate | cytosol | 2.4.2.1, 2.4.2.15 | g.29655.CDS.1672 | -
Purine-Nucleoside Phosphorylase (Deoxyinosine) | Deoxyinosine + hydrogenphosphate <-> 2-Deoxy-D-ribose 1-phosphate + Hypoxanthine | cytosol | 2.4.2.1, 2.4.2.4 | g.29655.CDS.1672 | -
Purine-Nucleoside Phosphorylase (Deoxyadenosine) | 2-deoxyadenosine + hydrogenphosphate <-> 2-Deoxy-D-ribose 1-phosphate + Adenine | cytosol | 2.4.2.1 | g.29655.CDS.1672 | -
Purine-Nucleoside Phosphorylase (Deoxyguanosine) | Deoxyguanosine + hydrogenphosphate <-> 2-Deoxy-D-ribose 1-phosphate + Guanine | cytosol | 2.4.2.1, 2.4.2.4 | g.29655.CDS.1672 | -
Purine-Nucleoside Phosphorylase (Guanosine) | Guanosine + hydrogenphosphate <-> Guanine + alpha-D-Ribose 1-phosphate | cytosol | 2.4.2.1, 2.4.2.15 | g.29655.CDS.1672 | -
Xanthine phosphoribosyltransferase, reversible | Diphosphate + Xanthosine 5-phosphate <-> 5-Phospho-alpha-D-ribose 1-diphosphate + Xanthine | cytosol | - | (g.29655.CDS.1413 or g.29655.CDS.1131) or g.29655.CDS.437 | -

Genes: g.29655.CDS.572, g.29655.CDS.1672, g.29655.CDS.1413, g.29655.CDS.1131, g.29655.CDS.437